A KEGG organism pathway
Organism: Enterobacter hormaechei subsp. xiangfangensis 34399 (Prokaryotes > Bacteria > Enterobacteria > Enterobacter)
Genes are placed on KEGG's reference pathway by orthology. The organism may not use every step.

## Reaction sequence 1
1) D-Fructose 6-phosphate => D-Glucosamine 6-phosphate. L-Glutamine + D-Fructose 6-phosphate <=> L-Glutamate + D-Glucosamine 6-phosphate (R00768, EC 2.6.1.16). Catalysed by glutamine---fructose-6-phosphate transaminase (isomerizing): LI66_22770.
2) D-Glucosamine 6-phosphate <=> alpha-D-Glucosamine 1-phosphate. alpha-D-Glucosamine 1-phosphate <=> D-Glucosamine 6-phosphate (R02060, EC 5.4.2.10). Catalysed by phosphoglucosamine mutase: glmM (LI66_19935).
3) alpha-D-Glucosamine 1-phosphate => N-Acetyl-alpha-D-glucosamine 1-phosphate. Acetyl-CoA + alpha-D-Glucosamine 1-phosphate <=> CoA + N-Acetyl-alpha-D-glucosamine 1-phosphate (R05332, EC 2.3.1.157). Catalysed by bifunctional UDP-N-acetylglucosamine pyrophosphorylase / glucosamine-1-phosphate N-acetyltransferase: glmU (LI66_22765).
4) N-Acetyl-alpha-D-glucosamine 1-phosphate => UDP-N-acetyl-alpha-D-glucosamine. UTP + N-Acetyl-alpha-D-glucosamine 1-phosphate <=> Diphosphate + UDP-N-acetyl-alpha-D-glucosamine (R00416, EC 2.7.7.23). Catalysed by bifunctional UDP-N-acetylglucosamine pyrophosphorylase / glucosamine-1-phosphate N-acetyltransferase: glmU.
5) UDP-N-acetyl-alpha-D-glucosamine => UDP-N-acetyl-3-(1-carboxyvinyl)-D-glucosamine. Phosphoenolpyruvate + UDP-N-acetyl-alpha-D-glucosamine <=> UDP-N-acetyl-3-(1-carboxyvinyl)-D-glucosamine + Orthophosphate (R00660, EC 2.5.1.7). Catalysed by UDP-N-acetylglucosamine 1-carboxyvinyltransferase: LI66_20010.
6) UDP-N-acetyl-3-(1-carboxyvinyl)-D-glucosamine => UDP-N-acetylmuramate. UDP-N-acetylmuramate + NAD+ <=> UDP-N-acetyl-3-(1-carboxyvinyl)-D-glucosamine + NADH + H+ (R03191, EC 1.3.1.98). Catalysed by UDP-N-acetylmuramate dehydrogenase: murB (LI66_21750). Alternatively: UDP-N-acetylmuramate + NADP+ <=> UDP-N-acetyl-3-(1-carboxyvinyl)-D-glucosamine + NADPH + H+ (R03192, EC 1.3.1.98). Catalysed by UDP-N-acetylmuramate dehydrogenase: murB.

## Reaction sequence 2
1) alpha-D-Glucose => alpha-D-Glucose 6-phosphate. ATP + alpha-D-Glucose <=> ADP + alpha-D-Glucose 6-phosphate (R01786, EC 2.7.1.2). Catalysed by glucokinase: glk (LI66_15670).
2) alpha-D-Glucose 6-phosphate <=> D-Glucose 1-phosphate. D-Glucose 1-phosphate <=> alpha-D-Glucose 6-phosphate (R00959, EC 5.4.2.2). Catalysed by phosphoglucomutase: LI66_06150.
3) D-Glucose 1-phosphate <=> UDP-glucose. UTP + D-Glucose 1-phosphate <=> Diphosphate + UDP-glucose (R00289, EC 2.7.7.9). Catalysed by UTP--glucose-1-phosphate uridylyltransferase: LI66_12410, LI66_14500.

## Reaction sequence 3
1) D-Fructose 6-phosphate <=> D-Mannose 6-phosphate. D-Mannose 6-phosphate <=> D-Fructose 6-phosphate (R00772, EC 5.3.1.8). Catalysed by mannose-6-phosphate isomerase: LI66_09760.
2) D-Mannose 6-phosphate <=> D-Mannose 1-phosphate (R01818, EC 5.4.2.8). Catalysed by phosphomannomutase: LI66_14530.
3) D-Mannose 1-phosphate <=> GDP-mannose. GTP + D-Mannose 1-phosphate <=> Diphosphate + GDP-mannose (R00885, EC 2.7.7.13). Catalysed by mannose-1-phosphate guanylyltransferase: cpsB (LI66_14535).

## Reaction sequence 4
1) alpha-D-Galactose => alpha-D-Galactose 1-phosphate. ATP + alpha-D-Galactose <=> ADP + alpha-D-Galactose 1-phosphate (R01092, EC 2.7.1.6). Catalysed by galactokinase: LI66_06405.
2) alpha-D-Galactose 1-phosphate <=> UDP-alpha-D-galactose. UDP-glucose + alpha-D-Galactose 1-phosphate <=> D-Glucose 1-phosphate + UDP-alpha-D-galactose (R00955, EC 2.7.7.12). Catalysed by UDPglucose--hexose-1-phosphate uridylyltransferase: LI66_06410.

## Reaction sequence 5
1) UDP-glucose => UDP-glucuronate. UDP-glucose + H2O + 2 NAD+ <=> UDP-glucuronate + 2 NADH + 2 H+ (R00286, EC 1.1.1.22). Catalysed by UDPglucose 6-dehydrogenase: LI66_14455.
2) UDP-glucuronate <=> UDP-D-galacturonate (R01385, EC 5.1.3.6). Catalysed by UDP-glucuronate 4-epimerase: LI66_14450.

## Further reactions
- 1,6-Anhydro-N-acetyl-beta-muramate => N-Acetylmuramic acid 6-phosphate. ATP + 1,6-Anhydro-N-acetyl-beta-muramate + H2O <=> ADP + N-Acetylmuramic acid 6-phosphate (R12755, EC 2.7.1.170). Catalysed by anhydro-N-acetylmuramic acid kinase: anmK (LI66_09645).
- N-Acetyl-D-glucosamine => N-Acetyl-D-glucosamine 6-phosphate. ATP + N-Acetyl-D-glucosamine <=> ADP + N-Acetyl-D-glucosamine 6-phosphate (R01201, EC 2.7.1.59). Catalysed by N-acetylglucosamine kinase: LI66_08410.
- UDP-glucose <=> UDP-alpha-D-galactose (R00291, EC 5.1.3.2). Catalysed by UDP-glucose 4-epimerase: LI66_06415.
- D-Glucosamine 6-phosphate => D-Fructose 6-phosphate. D-Glucosamine 6-phosphate + H2O <=> D-Fructose 6-phosphate + Ammonia (R00765, EC 3.5.99.6). Catalysed by glucosamine-6-phosphate deaminase: nagB (LI66_06100).
- UDP-N-acetyl-alpha-D-glucosamine <=> UDP-N-acetyl-D-mannosamine (R00420, EC 5.1.3.14). Catalysed by UDP-N-acetylglucosamine 2-epimerase (non-hydrolysing): LI66_00835.
- Chitin => N-Acetyl-D-glucosamine. Chitin + H2O <=> N-Acetyl-D-glucosamine + Chitin (R01206, EC 3.2.1.14). Catalysed by chitinase: LI66_07310, LI66_08910.
- N-Acetyl-D-mannosamine => N-Acetyl-D-mannosamine 6-phosphate. ATP + N-Acetyl-D-mannosamine <=> ADP + N-Acetyl-D-mannosamine 6-phosphate (R02705, EC 2.7.1.60). Catalysed by N-acylmannosamine kinase: LI66_20180.
- N-Acetyl-D-mannosamine 6-phosphate <=> N-Acetyl-D-glucosamine 6-phosphate. N-Acetyl-D-glucosamine 6-phosphate <=> N-Acetyl-D-mannosamine 6-phosphate (R02087, EC 5.1.3.9). Catalysed by N-acylglucosamine-6-phosphate 2-epimerase: LI66_17920.
- N-Acetyl-D-glucosamine 6-phosphate => D-Glucosamine 6-phosphate. N-Acetyl-D-glucosamine 6-phosphate + H2O <=> D-Glucosamine 6-phosphate + Acetate (R02059, EC 3.5.1.25). Catalysed by N-acetylglucosamine-6-phosphate deacetylase: nagA (LI66_06095).
- N-Acetyl-D-glucosamine => N-Acetyl-D-glucosamine 6-phosphate. Protein N(pi)-phospho-L-histidine + N-Acetyl-D-glucosamine <=> Protein histidine + N-Acetyl-D-glucosamine 6-phosphate (R05199, EC 2.7.1.193). Catalysed by sugar PTS system EIIA component: LI66_15810; N-acetylglucosamine PTS system EIICBA or EIICB component: LI66_06105.
- Chitin => Chitobiose. Chitin + H2O <=> Chitobiose + Chitin (R02334, EC 3.2.1.14). Catalysed by chitinase: LI66_07310, LI66_08910.
- Chitobiose => N-Acetyl-D-glucosamine. Chitobiose + H2O <=> 2 N-Acetyl-D-glucosamine (R00022, EC 3.2.1.52). Catalysed by beta-N-acetylhexosaminidase: LI66_08350; hexosaminidase: LI66_02485.
- N-Acetylmuramic acid 6-phosphate <=> N-Acetyl-D-glucosamine 6-phosphate. (R)-Lactate + N-Acetyl-D-glucosamine 6-phosphate <=> N-Acetylmuramic acid 6-phosphate + H2O (R08555, EC 4.2.1.126). Catalysed by N-acetylmuramic acid 6-phosphate etherase: LI66_14190, murQ (LI66_16390).
- N-Acetylmuramate => N-Acetylmuramic acid 6-phosphate. N-Acetylmuramate + Protein N(pi)-phospho-L-histidine <=> N-Acetylmuramic acid 6-phosphate + Protein histidine (R08559, EC 2.7.1.192). Catalysed by sugar PTS system EIIA component: LI66_15810.
- alpha-D-Glucose 6-phosphate <=> beta-D-Fructose 6-phosphate (R02740, EC 5.3.1.9). Catalysed by glucose-6-phosphate isomerase: pgi (LI66_01450).
- alpha-D-Glucose 6-phosphate <=> D-Fructose 6-phosphate (R13199, EC 5.3.1.9). Catalysed by glucose-6-phosphate isomerase: pgi.
- D-Glucose 1-phosphate <=> ADP-glucose. ATP + D-Glucose 1-phosphate <=> Diphosphate + ADP-glucose (R00948, EC 2.7.7.27). Catalysed by glucose-1-phosphate adenylyltransferase: glgC (LI66_21095).
- D-Glucose 1-phosphate => dTDP-glucose. dTTP + D-Glucose 1-phosphate <=> Diphosphate + dTDP-glucose (R02328, EC 2.7.7.24). Catalysed by glucose-1-phosphate thymidylyltransferase: LI66_14460.
- 1,4-beta-D-Xylan => D-Xylose. D-Xylose + 1,4-beta-D-Xylan <=> 1,4-beta-D-Xylan + H2O (R01433, EC 3.2.1.37). Catalysed by xylan 1,4-beta-xylosidase: LI66_02555.
- D-Mannose => D-Mannose 6-phosphate. Protein N(pi)-phospho-L-histidine + D-Mannose <=> Protein histidine + D-Mannose 6-phosphate (R02630, EC 2.7.1.191). Catalysed by mannose PTS system EIIAB component: LI66_13080; mannose PTS system EIIC component: LI66_13085; mannose PTS system EIID component: LI66_13090.
- D-Fructose => D-Fructose 6-phosphate. ATP + D-Fructose <=> ADP + D-Fructose 6-phosphate (R00760, EC 2.7.1.4). Catalysed by fructokinase: LI66_04645, LI66_11035.
- D-Glucose => alpha-D-Glucose 6-phosphate. Protein N(pi)-phospho-L-histidine + D-Glucose <=> Protein histidine + alpha-D-Glucose 6-phosphate (R02738, EC 2.7.1.199). Catalysed by sugar PTS system EIIA component: LI66_15810; glucose PTS system EIICB or EIICBA component: LI66_08320; maltose/glucose PTS system EIICB component: LI66_09745, LI66_16225, LI66_17925, LI66_19775; glucose PTS system EIICBA or EIICB component: LI66_05305.
- N-Acetyl-D-galactosamine => N-Acetyl-D-galactosamine 6-phosphate. N-Acetyl-D-galactosamine + Protein N(pi)-phospho-L-histidine <=> N-Acetyl-D-galactosamine 6-phosphate + Protein histidine (R08366, EC 2.7.1.-). Catalysed by N-acetylgalactosamine PTS system EIIA component: LI66_19755; N-acetylgalactosamine PTS system EIIB component: LI66_19740; N-acetylgalactosamine PTS system EIIC component: LI66_19745; N-acetylgalactosamine PTS system EIID component: LI66_19750.
- N-Acetyl-D-galactosamine 6-phosphate => D-Galactosamine 6-phosphate. N-Acetyl-D-galactosamine 6-phosphate + H2O <=> D-Galactosamine 6-phosphate + Acetate (R05168, EC 3.5.1.-). Catalysed by N-acetylgalactosamine-6-phosphate deacetylase: LI66_19760.
- D-Galactosamine => D-Galactosamine 6-phosphate. D-Galactosamine + Protein N(pi)-phospho-L-histidine <=> D-Galactosamine 6-phosphate + Protein histidine (R08367, EC 2.7.1.-). Catalysed by N-acetylgalactosamine PTS system EIIA component: LI66_19755.

The pathway described above: Amino sugar and nucleotide sugar metabolism - Enterobacter hormaechei subsp. xiangfangensis 34399
KEGG pathway eclx00520
Class: Metabolism > Glycan biosynthesis and metabolism

## Modules complete in this genome
- UDP-Glc biosynthesis, Glc => UDP-Glc (M00549)
- UDP-Gal biosynthesis, Gal => UDP-Gal (M00554)
- UDP-GlcNAc biosynthesis, prokaryotes, Fru-6P => UDP-GlcNAc (M00909)
- UDP-MurNAc biosynthesis, Fru-6P => UDP-MurNAc (M00995)
- UDP-GlcA/GalA biosynthesis, UDP-Glc => UDP-GlcA => UDP-GalA (M00999)
- GDP-Man biosynthesis, Fru-6P => GDP-Man (M01000)
